Gut microbiome atlas model msp_0573: Reactions with no subsystem (part 2 of 3)
Organism: Eggerthella lenta (metagenomic species pangenome msp_0573)
485 reactions.

reaction | equation | compartment | EC | gene rule | PMID
b-ketoacyl synthetase (Iso-C14:0) | 8 NADPH + 12 H+ + 4 Malonyl-acyl-carrierprotein- + Iso-C6:0 ACP <=> 4 H2O + 8 NADP + 4 CO2 + 4 ACP + Iso-C14:0 ACP | cytosol | 2.3.1.41 | - | -
b-ketoacyl synthetase (Iso-C15:0) | 8 NADPH + 12 H+ + 4 Malonyl-acyl-carrierprotein- + Iso-C7:0 ACP <=> 4 H2O + 8 NADP + 4 CO2 + 4 ACP + iso-C15:0 ACP | cytosol | 2.3.1.41 | - | -
b-ketoacyl synthetase (C15:0) | 10 NADPH + 15 H+ + 5 Malonyl-acyl-carrierprotein- + Fatty Acid (n-C5:0 ACP) <=> 5 H2O + 10 NADP + 5 CO2 + 5 ACP + pentadecanoyl-ACP (n-C15:0ACP) | cytosol | 2.3.1.41 | - | -
b-ketoacyl synthetase (Iso-C16:0) | 10 NADPH + 15 H+ + 5 Malonyl-acyl-carrierprotein- + Iso-C6:0 ACP <=> 5 H2O + 10 NADP + 5 CO2 + 5 ACP + Iso-C16:0 ACP | cytosol | 2.3.1.41 | - | -
b-ketoacyl synthetase (Iso-C17:0) | 10 NADPH + 15 H+ + 5 Malonyl-acyl-carrierprotein- + Iso-C7:0 ACP <=> 5 H2O + 10 NADP + 5 CO2 + 5 ACP + Iso-C17:0 ACP | cytosol | 2.3.1.41 | - | -
b-ketoacyl synthetase (C17:0) | 12 NADPH + 18 H+ + 6 Malonyl-acyl-carrierprotein- + Fatty Acid (n-C5:0 ACP) <=> 6 H2O + 12 NADP + 6 CO2 + 6 ACP + heptadecanoyl-ACP (n-C17:0ACP) | cytosol | 2.3.1.41 | - | -
Lysophospholipase L1 (2-acylglycerophosphotidate, n-C18:1) (periplasm) | H2O + 1-octadec-11-enoyl-sn-glycerol 3-phosphate => H+ + Glycerol-3-phosphate + octadecenoate | cytosol | 3.1.1.5 | - | -
glycerol-3-phosphate acyltransferase (C14:0) | Glycerol-3-phosphate + Myristoyl-ACP => ACP + 1-tetradecanoyl-sn-glycerol 3-phosphate | cytosol | 2.3.1.15 | - | -
Lysophospholipase L1 (2-acylglycerophosphotidate, n-C14:0) (periplasm) | H2O + 1-tetradecanoyl-sn-glycerol 3-phosphate => H+ + Glycerol-3-phosphate + Myristic acid | cytosol | 3.1.1.5 | - | -
glycerol-3-phosphate acyltransferase (C16:0) | Glycerol-3-phosphate + Palmitoyl-ACP => ACP + 1-hexadecanoyl-sn-glycerol 3-phosphate | cytosol | 2.3.1.15 | - | -
1-hexadecanoyl-sn-glycerol 3-phosphate O-acyltransferase (n-C16:0) | Palmitoyl-ACP + 1-hexadecanoyl-sn-glycerol 3-phosphate => ACP + 1,2-dihexadecanoyl-sn-glycerol 3-phosphate | cytosol | 2.3.1.51 | - | -
Lysophospholipase L1 (2-acylglycerophosphotidate, n-C16:0) (periplasm) | H2O + 1-hexadecanoyl-sn-glycerol 3-phosphate => H+ + Glycerol-3-phosphate + Palmitate | cytosol | 3.1.1.5 | - | -
glycerol-3-phosphate acyltransferase (C16:1) | Glycerol-3-phosphate + Hexadecenoyl-ACP => ACP + 1-hexadec-9-enoyl-sn-glycerol 3-phosphate | cytosol | 2.3.1.15 | - | -
1-hexadec-7-enoyl-sn-glycerol 3-phosphate O-acyltransferase (n-C16:1) | Hexadecenoyl-ACP + 1-hexadec-9-enoyl-sn-glycerol 3-phosphate => ACP + 1,2-dihexadec-9-enoyl-sn-glycerol 3-phosphate | cytosol | 2.3.1.51 | - | -
Lysophospholipase L1 (2-acylglycerophosphotidate, n-C16:1) (periplasm) | H2O + 1-hexadec-9-enoyl-sn-glycerol 3-phosphate => H+ + Glycerol-3-phosphate + hexadecenoate | cytosol | 3.1.1.5 | - | -
glycerol-3-phosphate acyltransferase (C18:0) | Glycerol-3-phosphate + Octadecanoyl-ACP => ACP + 1-octadecanoyl-sn-glycerol 3-phosphate | cytosol | 2.3.1.15 | - | -
1-octadecanoyl-sn-glycerol 3-phosphate O-acyltransferase (n-C18:0) | Octadecanoyl-ACP + 1-octadecanoyl-sn-glycerol 3-phosphate => ACP + 1,2-dioctadecanoyl-sn-glycerol 3-phosphate | cytosol | 2.3.1.51 | - | -
Lysophospholipase L1 (2-acylglycerophosphotidate, n-C18:0) (periplasm) | H2O + 1-octadecanoyl-sn-glycerol 3-phosphate => H+ + Glycerol-3-phosphate + ocdca | cytosol | 3.1.1.5 | - | -
palmitoyl-glycerol-3-phosphate O-acyltransferase | Glycerol-3-phosphate + Palmitoyl-CoA => CoA + 1-hexadecanoyl-sn-glycerol 3-phosphate | cytosol | 2.3.1.15 | - | -
palmitoyl-1-acylglycerol-3-phosphate O-acyltransferase | Palmitoyl-CoA + 1-hexadecanoyl-sn-glycerol 3-phosphate => CoA + 1,2-dihexadecanoyl-sn-glycerol 3-phosphate | cytosol | 2.3.1.51 | - | -
myristoyl-1-acylglycerol-3-phosphate O-acyltransferase | Myristoyl-CoA + 1-tetradecanoyl-sn-glycerol 3-phosphate => CoA + 1,2-ditetradecanoyl-sn-glycerol 3-phosphate | cytosol | 2.3.1.51 | - | -
Lysophospholipase L1 (2-acylglycerophosphotidate, n-C14:1) (periplasm) | H2O + 1-tetradec-7-enoyl-sn-glycerol 3-phosphate => H+ + Glycerol-3-phosphate + tetradecenoate | cytosol | 3.1.1.5 | - | -
fatty-acid-CoA ligase (tetradecenoate transport via vectoral Co-A coupling) | ATP + CoA + H+ + tetradecenoate => PPi + AMP + Tetradecenoyl-CoA | cytosol | 6.2.1.3 | - | -
1-tetradecanoyl-sn-glycerol 3-phosphate O-acyltransferase (n-C12:0) | Dodecanoyl-ACP + 1-dodecanoyl-sn-glycerol 3-phosphate => ACP + 1,2-didodecanoyl-sn-glycerol 3-phosphate | cytosol | 2.3.1.51 | - | -
Lysophospholipase L1 (2-acylglycerophosphotidate, n-C12:0) (periplasm) | H2O + 1-dodecanoyl-sn-glycerol 3-phosphate => H+ + Glycerol-3-phosphate + ddca | cytosol | 3.1.1.5 | - | -
fatty-acid-CoA ligase (dodecanoate transport via vectoral Co-A coupling) | ATP + CoA + H+ + ddca => PPi + AMP + Lauroyl-CoA | cytosol | 6.2.1.3 | - | -
sn-Glycero-3-phospho-1-inositol glycerophosphohydrolase | H2O + sn-glycero-3-Phospho-1-inositol => Glycerol-3-phosphate + L-Inositol | cytosol | 3.1.4.44, 3.1.4.46 | - | -
5-Methyltetrahyfrofolate:(acceptor) oxidoreductase | 5-10-Methylenetetrahydrofolate + FADH2 <=> FAD + 5-Methyltetrahydrofolate | cytosol | 1.5.1.20, 1.7.99.5 | - | -
S-(5-deoxy-D-ribos-5-yl)-L-homocysteine homocysteine-lyase | H2O + S-Ribosylhomocysteine => D-Ribose + Homocysteine | cytosol | 4.4.1.21 | - | -
N-D-ribosylpurine ribohydrolase | H2O + Nebularine <=> D-Ribose + Purine | cytosol | 3.2.2.1 | - | -
Purine nucleoside:orthophosphate ribosyltransferase | Phosphate + H+ + Nebularine <=> Purine + Ribose 1-phosphate | cytosol | 2.4.2.1 | - | -
citrate hydro-lyase | Citrate <=> Isocitrate | cytosol | 4.2.1.3 | - | -
Carbamoyl-phosphate:putrescine carbamoyltransferase | Putrescine + Carbamoylphosphate => Phosphate + 2 H+ + N-Carbamoylputrescine | cytosol | 2.1.3.6 | - | -
Lactose 6-phosphate galactohydrolase | H2O + Lactose-6-phosphate => Phosphate + H+ + LACT | cytosol | 3.2.1.23 | - | -
Lactose galactohydrolase | H2O + LACT => D-Glucose + Galactose | cytosol | 3.2.1.108, 3.2.1.23 | - | -
aldose-1-epimerase | beta D-Galactose <=> Galactose | cytosol | 5.1.3.3 | - | -
butanoate:NAD+ delta2-oxidoreductase | NADH + H+ + 2-Butenoate => NAD + Butyrate | cytosol | 1.3.1.31 | - | -
Dihydrolipoamide:NAD+ oxidoreductase | NAD + Dihydrolipoamide <=> NADH + H+ + Lipoamide | cytosol | 1.8.1.4 | - | -
glycine-cleavage complex (lipoamide), mitochondrial | Glycine + H+ + Lipoamide <=> CO2 + S-aminomethyldihydrolipoamide | cytosol | 1.4.4.2 | - | -
Isomaltose 6-alpha-D-glucanohydrolase | H2O + Brachiose => 2 D-Glucose | cytosol | 3.2.1.10 | - | -
3-Hydroxy-2-methylpropanoate:NAD+ oxidoreductase | NADH + H+ + 3-Oxo-2-methylpropanoate => NAD + 3-Hydroxyisobutyrate | cytosol | 1.1.1.31, 1.1.1.35 | - | -
Shikimate:NADP+ 5-oxidoreductase | NADPH + H+ + 5-Dehydroshikimate => NADP + Shikimate | cytosol | 1.1.1.25 | - | -
Citramalyl-CoA hydro-lyase | Citramalyl-CoA <=> H2O + Itaconyl-CoA | cytosol | 4.2.1.56 | - | -
NG,NG-Dimethyl-L-arginine dimethylamidohydrolase | H2O + NG,NG-Dimethyl-L-arginine => Citrulline + (CH3)2NH | cytosol | 3.5.3.18 | - | -
Cyclopentanol:NAD+ oxidoreductase | NADH + H+ + Cyclopentanone => NAD + Cyclopentanol | cytosol | 1.1.1.163 | - | -
Hydorogen-peroxide:hydrogen-peroxide oxidoreductase | 3 O2 + 2 3-Hydroxyanthranilate => 3 H2O2 + Cinnavalininate | cytosol | 1.11.1.6 | - | -
2-Acyl-sn-glycero-3-phosphocholine acylhydrolase | H2O + 3-Lysolecithin => Carboxylic acid + H+ + Glycerophosphocholine | cytosol | 3.1.1.5 | - | -
(R)-10-Hydroxystearate 10-hydro-lyase | H2O + Oleate => (R)-10-Hydroxystearate | cytosol | 4.2.1.53 | - | -
D-O-Phosphoserine phosphohydrolase | H2O + D-O-Phosphoserine => Phosphate + H+ + D-Serine | cytosol | 3.1.3.3 | - | -
2-Propyn-1-al:NAD+ oxidoreductase | H2O + NAD + 2-Propyn-1-al => NADH + 2 H+ + Propynoate | cytosol | 1.2.1.3 | - | -
dTDPglucose 4-epimerase | dTDPglucose <=> dTDP-galactose | cytosol | 5.1.3.2 | - | -
2-Acetolactate methylmutase | 2-Oxo-3-hydroxyisovalerate => ALCTT | cytosol | 5.4.99.3, 1.1.1.86 | - | -
3'-Ribonucleotide phosphohydrolase | H2O + 3'-Ribonucleotide => Phosphate + H+ + Ribonucleoside | cytosol | 3.1.3.6 | - | -
(2R,3S)-2,3-dimethylmalate hydro-lyase (dimethylmaleate-forming) | (2R,3S)-2,3-Dimethylmalate <=> H2O + Dimethylmaleic acid | cytosol | 4.2.1.85 | - | -
2,5-Dihydroxypyridine:oxygen 5,6-oxidoreductase | H2O + O2 + 2,5-Dihydroxypyridine => Formate + 2 H+ + Maleamate | cytosol | 1.13.11.9 | - | -
Formyl-L-methionyl peptide amidohydrolase | H2O + Formyl-L-methionyl peptide <=> Formate + H+ + Methionyl peptide | cytosol | 3.5.1.88 | - | -
Nucleoside-2',3'-cyclic-phosphate 3'-nucleotidohydrolase | H2O + 2',3'-Cyclic nucleotide => Nucleoside 3'-phosphate | cytosol | 3.1.4.16 | - | -
Galactosylglycerol galactohydrolase | H2O + Galactosylglycerol => Glycerol + Galactose | cytosol | 3.2.1.23 | - | -
(S,S)-Butane-2,3-diol:NAD+ oxidoreductase | NAD + (S,S)-2,3-Butanediol <=> NADH + H+ + (S)-Acetoin | cytosol | 1.1.1.76 | - | -
Digalactosylceramide galactohydrolase | H2O + Digalactosylceramide => Galactose + Cerebroside | cytosol | 3.2.1.22 | - | -
N-Acetylmuramoyl-Ala amidohydrolase | H2O + N-Acetylmuramoyl-Ala <=> L-Alanine + N-Acetyl-D-muramoate | cytosol | 3.5.1.28 | - | -
N-Acetylmuramoyl-Ala amidohydrolase | H2O + N-Acetylmuramoyl-Ala <=> L-Alanine + N-Acetylmuramate | cytosol | 3.5.1.28 | - | -
O-Succinylbenzoyl-CoA 1,4-dihydroxy-2-naphthoate-lyase | Succinylbenzoyl-CoA => CoA + 1-4-Dihydroxy-2-naphthoate | cytosol | 4.1.3.36 | - | -
3-Phospho-D-erythronate hydro-lyase | 3-Phospho-D-erythronate <=> H2O + Phosphoenol-4-deoxy-3-tetrulosonate | cytosol | 4.2.1.11 | - | -
(S)-4-Amino-5-oxopentanoate:NADP+ 5-oxidoreductase | NADP + Phosphate + L-Glutamate1-semialdehyde <=> NADPH + L-Glutamyl 1-phosphate | cytosol | 1.2.1.41 | - | -
Androstan-3alpha,17beta-diol:NAD+ oxidoreductase | NADH + H+ + Androstanolone => NAD + Androstan-3alpha,17beta-diol | cytosol | 1.1.1.53 | - | -
Glycodeoxycholate amidohydrolase | H2O + Glycodeoxycholate <=> Glycine + Deoxycholate | cytosol | 3.5.1.24 | - | -
thiazole phosphate synthesis (xylulose 5-phosphate), yeast-specific | Glycine + H+ + L-Cysteine + D-Xylulose5-phosphate + O-Acetyl-L-homoserine => 3 H2O + CO2 + NH3 + Pyruvate + Acetate + GABA + 4-Methyl-5--2-phosphoethyl-thiazole | cytosol | - | - | -
Taurodeoxycholate amidohydrolase | H2O + Taurodeoxycholate <=> Taurine + Deoxycholate | cytosol | 3.5.1.24 | - | -
1-(1-Alkenyl)-sn-glycero-3-phosphocholine acylhydrolase | H2O + 1-Alkenylglycerophosphocholine => H+ + Glycerophosphocholine + Alkenate | cytosol | 3.1.1.5 | - | -
rxn03129 | FADH2 + 3alpha,7alpha-Dihydroxy-5beta-cholest-24-enoyl-CoA => FAD + 3alpha,7alpha-Dihydroxy-5beta-cholestanoyl-CoA | cytosol | 1.3.99.- | - | -
3alpha,7alpha,12alpha-Trihydroxy-5beta-cholestanate:CoA ligase | ATP + CoA + H+ + 3alpha,7alpha,12alpha-Trihydroxy-5beta-cholestanate => PPi + AMP + 3alpha,7alpha,12alpha-Trihydroxy-5beta-cholestanoyl-CoA | cytosol | 6.2.1.7 | - | -
rxn03148 | FADH2 + 3alpha,7alpha,12alpha-Trihydroxy-5beta-cholest-24-enoyl-CoA => FAD + 3alpha,7alpha,12alpha-Trihydroxy-5beta-cholestanoyl-CoA | cytosol | 1.3.99.- | - | -
ATP:L-methione S-adenosyltransferase | H2O + ATP + Selenomethionine <=> Phosphate + PPi + Se-Adenosylselenomethionine | cytosol | 2.5.1.6 | - | -
dTDP-6-deoxy-L-mannose:NADP+ 4-oxidoreductase | NADPH + H+ + GDP-4-oxo-L-rhamnose => NADP + GDP-L-rhamnose | cytosol | 1.1.1.133 | - | -
rxn03282 | NAD + 5beta-Cholestane-3alpha,7alpha,26-triol <=> NADH + H+ + 3alpha,7alpha-Dihydroxy-5beta-cholestan-26-al | cytosol | 1.1.1.1 | - | -
3alpha,7alpha-Dihydroxy-5beta-cholestan-26-al:NAD+ oxidoreductase | H2O + NAD + 3alpha,7alpha-Dihydroxy-5beta-cholestan-26-al => NADH + 2 H+ + 3alpha,7alpha-Dihydroxy-5beta-cholestanate | cytosol | 1.2.1.3 | - | -
3alpha,7alpha-Dihydroxy-5beta-cholestanate:CoA ligase (AMP-forming) | ATP + CoA + H+ + 3alpha,7alpha-Dihydroxy-5beta-cholestanate => PPi + AMP + 3alpha,7alpha-Dihydroxy-5beta-cholestanoyl-CoA | cytosol | 6.2.1.7, 6.2.1.28 | - | -
Propanoyl-CoA:acetyl-CoA C-acyltransferase | CoA + 3alpha,7alpha-Dihydroxy-5beta-24-oxocholestanoyl-CoA => Propionyl-CoA + Chenodeoxyglycocholoyl-CoA | cytosol | 2.3.1.16 | - | -
Se-Adenosylselenohomocysteine hydrolase | H2O + Se-Adenosylselenohomocysteine <=> Adenosine + Selenohomocysteine | cytosol | 3.3.1.1 | - | -
Undecaprenyl-diphospho-N-acetylmuramoyl-(N-acetylglucosamine)- | ATP + NH3 + Undecaprenyl-diphospho-N-acetylmuramoyl--N-acetylglucosamine-L-ala-D-glu-meso-2-6-diaminopimeloyl-D-ala-D-ala => ADP + Phosphate + H+ + Undecaprenyl-diphospho-N-acetylmuramoyl-(N-acetylglucosamine)-L-alanyl-D-glutaminyl-meso-2,6-diaminopimeloyl-D-alanyl-D-alanine | cytosol | 6.3.1.2 | - | -
Gal-beta1->3GalNAc-beta1->4Gal-beta1->4Glc-beta1->1'Cer | H2O + GA1 => Galactose + GA2 | cytosol | 3.2.1.23 | - | -
Acylneuraminyl hydrolase | H2O + GQ1 => Neu5Ac + GT1b | cytosol | 3.2.1.18 | - | -
rxn03467 | H2O + GT1b => Neu5Ac + GD1b | cytosol | 3.2.1.18 | - | -
rxn03548 | trans-3-Chloro-2-propene-1-ol => 2 H+ + 3-Chloroallyl aldehyde | cytosol | 1.1.1.1 | - | -
ADPglucose:sn-glycerol-3-phosphate 2-beta-D-glucosyltransferase | H2O + 3-Chloroallyl aldehyde => 3 H+ + cis-3-Chloroacrylic acid | cytosol | 1.2.1.3 | - | -
rxn03549 | cis-3-Chloro-2-propene-1-ol => 2 H+ + 3-Chloroallyl aldehyde | cytosol | 1.1.1.1 | - | -
2-Hydroxy-5-methyl-cis,cis-muconic semialdehyde formylhydrolase | H2O + 2-Hydroxy-5-methyl-cis,cis-muconic semialdehyde => Formate + H+ + 2-Oxohex-trans-4-enoate | cytosol | 3.7.1.9 | - | -
trans-hexaprenyltranstransferase | Isopentenyldiphosphate + all-trans-Hexaprenyl diphosphate => PPi + all-trans-Heptaprenyl diphosphate | cytosol | 2.5.1.30 | - | -
CoA:NADP+ oxidoreductase | NADPH + H+ + CoA-disulfide => NADP + 2 CoA | cytosol | 1.8.1.14 | - | -
di-trans,poly-cis-decaprenyl-diphosphate:isopentenyl-diphosphate | Isopentenyldiphosphate + all trans Decaprenyl diphosphate => PPi + Bactoprenyl diphosphate | cytosol | 2.5.1.31 | - | -
murein polymerizing transglycosylase 2 (three linked units) | Undecaprenyl-diphospho-N-acetylmuramoyl--N-acetylglucosamine-L-ala-D-glu-meso-2-6-diaminopimeloyl-D-ala-D-ala + two linked disacharide pentapeptide murein units (uncrosslinked, middle of chain) <=> Bactoprenyl diphosphate + three linked disacharide pentapeptide murein units (uncrosslinked, middle of chain) | cytosol | - | - | -
murein crosslinking transpeptidase 1A:(A2pm->D-ala) (periplasm) | three linked disacharide pentapeptide murein units (uncrosslinked, middle of chain) <=> 2 D-Alanine + three disacharide linked murein units (pentapeptide crosslinked tetrapeptide (A2pm->D-ala) tetrapeptide corsslinked tetrapeptide (A2pm->D-ala)) (middle of chain) | cytosol | - | - | -
murein D,D-carboxypeptidase (murein5px4p) (periplasm) | H2O + two disacharide linked murein units, pentapeptide crosslinked tetrapeptide (A2pm->D-ala) (middle of chain) <=> D-Alanine + two disacharide linked murein units, tetrapeptide corsslinked tetrapeptide (A2pm->D-ala) (middle of chain) | cytosol | 3.4.16.4 | - | -
murein D,D-carboxypeptidase (murein5px4px4p) (periplasm) | H2O + three disacharide linked murein units (pentapeptide crosslinked tetrapeptide (A2pm->D-ala) tetrapeptide corsslinked tetrapeptide (A2pm->D-ala)) (middle of chain) <=> D-Alanine + three disacharide linked murein units (tetrapeptide crosslinked tetrapeptide (A2pm->D-ala) & tetrapeptide corsslinked tetrapeptide (A2pm->D-ala)) (middle of chain) | cytosol | 3.4.16.4 | - | -
murein D,D-carboxypeptidase (murein5p5p) (periplasm) | H2O + two linked disacharide pentapeptide murein units (uncrosslinked, middle of chain) <=> D-Alanine + two linked disacharide pentapeptide and tetrapeptide murein units (uncrosslinked, middle of chain) | cytosol | 3.4.16.4 | - | -
murein D,D-carboxypeptidase (murein5p4p) (periplasm) | H2O + two linked disacharide pentapeptide and tetrapeptide murein units (uncrosslinked, middle of chain) <=> D-Alanine + two linked disacharide tetrapeptide murein units (uncrosslinked, middle of chain) | cytosol | 3.4.16.4 | - | -
murein D,D-carboxypeptidase (murein5p3p) (periplasm) | H2O + two linked disacharide pentapeptide and tripeptide murein units (uncrosslinked, middle of chain) <=> D-Alanine + two linked disacharide tetrapeptide and tripeptide murein units (uncrosslinked, middle of chain) | cytosol | 3.4.16.4 | - | -
murein L,D-carboxypeptidase (murein4p3p) (periplasm) | H2O + two linked disacharide tetrapeptide and tripeptide murein units (uncrosslinked, middle of chain) <=> D-Alanine + two linked disacharide tripeptide murein units (uncrosslinked, middle of chain) | cytosol | 3.4.17.13 | - | -
D-alanine-poly(phosphoribitol) ligase | 45 ATP + 45 D-Alanine + Prenol-45n teichoic acid => 45 PPi + 45 AMP + Prenol-45n teichoic acid-alanine substituted | cytosol | 6.1.1.13 | - | -
Teichoic acid (D-alanine substituted) export | Prenol-45n teichoic acid-alanine substituted + Peptidoglycan polymer (n-1 subunits) => Undecaprenylphosphate + glycerol teichoic acid (n=45), linked, D-ala substituted | cytosol | 3.6.3.40 | - | -
murein D,D-endopeptidase (murein5px4p) (periplasm) | H2O + two disacharide linked murein units, pentapeptide crosslinked tetrapeptide (A2pm->D-ala) (middle of chain) <=> two linked disacharide pentapeptide and tetrapeptide murein units (uncrosslinked, middle of chain) | cytosol | - | - | -
5'-ribonucleotide phosphohydrolase | H2O + 5'-Ribonucleotide => Phosphate + H+ + Ribonucleoside | cytosol | 3.1.3.5 | - | -
Chloride:hydrogen-peroxide oxidoreductase | H2O2 + 2 Cl- + 2 RH <=> 2 H2O + 2 RCl | cytosol | 1.11.1.10 | - | -
chloride:hydrogen-peroxide oxidoreductase | H2O2 + Cl- + RH <=> 2 H2O + RCl | cytosol | 1.11.1.10 | - | -
Secondary_alcohol:NAD+ oxidoreductase | NADH + H+ + Ketone => NAD + Secondary alcohol | cytosol | 1.1.1.1 | - | -
L-Histidinal:NAD+ oxidoreductase | 2 NADH + H+ + L-Histidine => H2O + 2 NAD + L-Histidinal | cytosol | 1.1.1.23 | - | -
2-Lysophosphatidylcholine acylhydrolase | 2 H2O + Lecithin => 2 Carboxylic acid + 2 H+ + Glycerophosphocholine | cytosol | 3.1.1.5 | - | -
(S)-2-Hydroxy-acid:oxygen 2-oxidoreductase | O2 + (S)-2-Hydroxyacid => H2O2 + 2-Oxo acid | cytosol | 1.1.3.15 | - | -
rxn05778 | NADH + NH3 + 2-Oxo acid => H2O + NAD + alpha-Amino acid | cytosol | 1.4.1.1, 1.4.1.2, 1.4.1.3, 1.4.1.4, 1.4.1.5, 1.4.1.7, 1.4.1.8, 1.4.1.9, 1.4.1.10, 1.4.1.12, 1.4.1.15, 1.4.1.19, 1.4.1.20 | - | -
rxn05779 | NADPH + NH3 + 2-Oxo acid => H2O + NADP + alpha-Amino acid | cytosol | 1.4.1.1, 1.4.1.2, 1.4.1.3, 1.4.1.4, 1.4.1.5, 1.4.1.7, 1.4.1.8, 1.4.1.9, 1.4.1.10, 1.4.1.12, 1.4.1.15, 1.4.1.19, 1.4.1.20 | - | -
triacylglycerol acylhydrolase | H2O + Triglyceride => Carboxylic acid + H+ + 1,2-Diacyl-sn-glycerol | cytosol | 3.1.1.3, 3.1.1.34, 3.1.1.79 | - | -
1,2-Diacyl-sn-glycerol acylhydrolase | H2O + 1,2-Diacyl-sn-glycerol => Carboxylic acid + H+ + 2-Glyceride | cytosol | 3.1.1.3 | - | -
acyl-[acyl-carrier-protein]:NAD+ oxidoreductase | NADH + H+ + trans-2,3-Dehydroacyl-[acyl-carrier protein] => NAD + Acyl-[acyl-carrier protein] | cytosol | 1.3.1.9 | - | -
RCH2NH2:oxygen oxidoreductase(deaminating)(flavin-containing) | H2O + O2 + H+ + RCH2NH2 => NH3 + H2O2 + RCHO | cytosol | 1.4.3.4, 1.4.3.6, 1.4.3.21 | - | -
Aldehyde:NAD+ oxidoreductase | H2O + NAD + RCHO => NADH + Carboxylic acid + 2 H+ | cytosol | 1.2.1.3 | - | -
NADH:ubiquinone oxidoreductase | NADH + H+ + Q => NAD + QH2 | cytosol | 1.6.5.3 | - | -
Haloacetate halidohydrolase | H2O + Haloacetate <=> H+ + Glycolate + Halide | cytosol | 3.8.1.3 | - | -
1-Haloalkane halidohydrolase | H2O + 1-Haloalkane <=> H+ + 1-Alcohol + Halide | cytosol | 3.8.1.5 | - | -
ATP:protein-L-histidine N(pi)-phosphotransferase | ADP + H+ + Protein N-pros-phosphohistidine => ATP + Protein histidine | cytosol | 2.7.13.1 | - | -
UDP-N-acetyl-D-glucosamine:phosphatidylinositol | UDP-N-acetylglucosamine + 1-Phosphatidyl-myo-inositol <=> UDP + N-Acetyl-D-glucosaminylphosphatidylinositol | cytosol | 2.4.1.198 | - | -
Hydorogen-peroxide:hydrogen-peroxide oxidoreductase | 2 O2 + 2 3-Hydroxyanthranilate => 2 H2O2 + 2 H+ + Cinnavalininate | cytosol | 1.11.1.6 | - | -
rxn06285 | S-Adenosyl-L-methionine + DNA adenine => S-Adenosyl-homocysteine + H+ + DNA 6-methylaminopurine | cytosol | 2.1.1.72 | - | -
tRNA-uridine uracilmutase | tRNA uridine => tRNA pseudouridine | cytosol | 5.4.99.12 | - | -
alpha-L-fucoside fucohydrolase | H2O + alpha-L-Fucoside => Alcohol + L-Fucose | cytosol | 3.2.1.51 | - | -
(3R)-3-Hydroxyacyl-CoA hydro-lyase | (R)-3-Hydroxyacyl-CoA <=> H2O + cis-2,3-Dehydroacyl-CoA | cytosol | 4.2.1.17 | - | -
6-Phospho-beta-D-galactoside 6-phosphogalactohydrolase | H2O + 6-Phospho-beta-D-galactoside => Alcohol + 6-Phospho-D-galactose | cytosol | 3.2.1.85 | - | -
rxn06394 | H2O + GM3 => Neu5Ac + LacCer | cytosol | 3.2.1.18 | - | -
5,10-Methylenetetrahydrofolate:tRNA-UpsiC | 5-10-Methylenetetrahydrofolate + FADH2 + tRNA UpsiC => FAD + Tetrahydrofolate + tRNA TpsiC | cytosol | 2.1.1.74 | - | -
tRNA-guanine:queuine tRNA-ribosyltransferase | Base Q + tRNA guanine => H+ + Guanine + tRNA queuine | cytosol | 2.4.2.29 | - | -
Monocarboxylic acid amide amidohydrolase | H2O + Monocarboxylic acid amide => NH3 + Carboxylic acid | cytosol | 3.5.1.4 | - | -
Hydrogen:ferricytochrome-c3 oxidoreductase | 2 H2 + Ferricytochrome c3 => 4 H+ + Ferrocytochrome c3 | cytosol | 1.12.2.1 | - | -
UDPglucose:poly(glycerol-phosphate) alpha-D-glucosyltransferase | UDP-glucose + (Glycerophosphate)n <=> UDP + alpha-D-Glucosylpoly(glycerol phosphate) | cytosol | 2.4.1.52 | - | -
GDP-L-fucose:beta-D-galactosyl-R 2-fucosyltransferase | GDP-L-fucose + beta-D-Galactosyl-R <=> GDP + alpha-L-Fucosyl-1,2-beta-D-galactosyl-R | cytosol | 2.4.1.69 | - | -
S-(2-Hydroxyacyl)glutathione hydrolase | H2O + S-(2-Hydroxyacyl)glutathione => GSH + 2-Hydroxy carboxylate | cytosol | 3.1.2.6 | - | -
arsenate reductase | 2 GSH + 2 H+ + Arsenate <=> H2O + Oxidized glutathione + Arsenite | cytosol | 1.20.4.1 | - | -
glutathione:NAD+ oxidoreductase | NADH + H+ + Oxidized glutathione => NAD + 2 GSH | cytosol | 1.8.1.7 | - | -
Aminoacyl-tRNA aminoacylhydrolase | H2O + N-Substituted aminoacyl-tRNA => H+ + tRNA + N-Substituted amino acid | cytosol | 3.1.1.29 | - | -
Digalactosyl-diacylglycerol galactohydrolase | H2O + DGDG => Galactose + MGDG | cytosol | 3.2.1.22 | - | -
Biotin:apo-[acetyl-CoA:carbondioxide ligase (ADP-forming)] ligase | ATP + H+ + BIOT + Apo-[acetyl-CoA carboxylase] => PPi + AMP + Holo-[acetyl-CoA carboxylase] | cytosol | 6.3.4.15 | - | -
rxn06760 | H2O + GD1a => Neu5Ac + GM1 | cytosol | 3.2.1.18 | - | -
D-Galactosyl-N-acetyl-D-galactosaminyl-(N-acetylneuraminyl)-D- | H2O + GM1 => Galactose + GM2 | cytosol | 3.2.1.23 | - | -
rxn06752 | H2O + GM2 => Neu5Ac + GA2 | cytosol | 3.2.1.18 | - | -
Formate acetyltransferase-glycine | S-Adenosyl-L-methionine + Dihydroflavodoxin + [Formate C-acetyltransferase]-glycine <=> L-Methionine + 5'-Deoxyadenosine + Flavodoxin semiquinone + [Formate C-acetyltransferase]-glycin-2-yl radical | cytosol | 1.97.1.4 | - | -
L-methionine:thioredoxin-disulfide S-oxidoreductase | H2O + L-Methionine + trdox <=> trdrd + L-Methionine (S)-S-oxide | cytosol | 1.8.4.11, 1.8.4.13 | - | -
cysteine synthase (Thiosulfate) | H2S2O3 + O-Acetyl-L-serine + trdrd => Acetate + Sulfite + L-Cysteine + trdox | cytosol | 4.2.99.8, 2.5.1.47, 2.5.1.49 | - | -
peptide-L-methionine:thioredoxin-disulfide S-oxidoreductase | H2O + trdox + Peptide-L-methionine <=> trdrd + Peptide-L-methionine (S)-S-oxide | cytosol | 1.8.4.11 | - | -
2'-Deoxyribonucleoside diphosphate:oxidized-thioredoxin | trdrd + Ribonucleoside diphosphate => H2O + 2'-Deoxyribonucleoside diphosphate + trdox | cytosol | 1.17.4.1 | - | -
peptide-methionine:thioredoxin-disulfide S-oxidoreductase | H2O + trdox + Peptide-L-methionine <=> trdrd + Peptide-L-methionine (R)-S-oxide | cytosol | 1.8.4.12 | - | -
2'-Deoxyribonucleoside triphosphate:oxydized-thioredoxin | Ribonucleoside triphosphate + trdrd => H2O + 2'-Deoxyribonucleoside triphosphate + trdox | cytosol | 1.17.4.2 | - | -
L-methionine:thioredoxin-disulfide S-oxidoreductase [L-methionine | H2O + L-Methionine + trdox <=> trdrd + L-Methionine (R)-S-oxide | cytosol | 1.8.4.14 | - | -
Cyanoglycoside glucohydrolase | H2O + Cyanoglycoside => D-Glucose + Cyanohydrin | cytosol | 3.2.1.21 | - | -
rxn06889 | cis-3-Chloro-2-propene-1-ol => 2 H+ + cis-3-Chloroallyl aldehyde | cytosol | 1.1.1.1 | - | -
rubredoxin:superoxide oxidoreductase | 2 H+ + O2- + Reduced rubredoxin <=> H2O2 + Oxidized rubredoxin | cytosol | 1.15.1.2 | - | -
rxn07056 | H2O + Amide => NH3 + Carboxylic acid | cytosol | 3.5.1.1, 3.5.1.2, 3.5.1.3, 3.5.1.4, 3.5.1.5, 3.5.1.6, 3.5.1.12, 3.5.1.19, 3.5.1.20, 3.5.1.29, 3.5.1.30, 3.5.1.35, 3.5.1.38, 3.5.1.42, 3.5.1.43, 3.5.1.44 | - | -
rxn07059 | NH3 + Amide => H2O + H+ + Amidines | cytosol | 3.5.3.5, 3.5.3.6, 3.5.3.9, 3.5.3.12, 3.5.3.13 | - | -
NADH:quinone oxidoreductase | NADH + H+ + Chinone => NAD + Quinol | cytosol | 1.6.5.2 | - | -
FAD AMP-lyase (cyclic-FMN-forming) | AMP + Riboflavin cyclic-4',5'-phosphate => FAD | cytosol | 4.6.1.15 | - | -
rxn07846 | 2 GTP <=> 2 PPi + cdiGMP | cytosol | 4.6.1.- | - | -
3-oxoacyl-[acyl-carrier-protein] reductase (n-C4:0) | NADPH + H+ + Acetoacetyl-ACP => NADP + (R)-3-Hydroxyacyl-[acyl-carrier protein] | cytosol | 1.1.1.100 | - | -
3-oxoacyl-[acyl-carrier-protein] synthase (n-C12:1) | H+ + Malonyl-acyl-carrierprotein- + cis-dec-3-enoyl-[acyl-carrier protein] => CO2 + ACP + 3-oxo-cis-dodec-5-enoyl-[acyl-carrier protein] | cytosol | 2.3.1.41 | - | -
3-oxoacyl-[acyl-carrier-protein] reductase (n-C12:1) | NADPH + H+ + 3-oxo-cis-dodec-5-enoyl-[acyl-carrier protein] => NADP + (R)-3-hydroxy-cis-dodec-5-enoyl-[acyl-carrier protein] | cytosol | 1.1.1.100 | - | -
3-oxoacyl-[acyl-carrier-protein] synthase (n-C18:0) | H+ + Malonyl-acyl-carrierprotein- + Palmitoyl-ACP => CO2 + ACP + 3-Oxooctadecanoyl-[acyl-carrier protein] | cytosol | 2.3.1.41 | - | -
3-oxoacyl-[acyl-carrier-protein] reductase (n-C18:0) | NADPH + H+ + 3-Oxooctadecanoyl-[acyl-carrier protein] => NADP + R-3-Hydroxyoctadecanoyl-acyl-carrierprotein- | cytosol | 1.1.1.100 | - | -
Arbutin 6-phosphate glucohydrolase | H2O + Arbutin-6P => D-glucose-6-phosphate + Quinol | cytosol | 3.2.1.86 | - | -
4-amino-2-methyl-5-phosphomethylpyrimidine synthetase | H2O + NAD + AIR => NADH + 2 Formate + 4 H+ + 4-Amino-5-phosphomethyl-2-methylpyrimidine | cytosol | - | - | -
diacylglycerol kinase (n-C12:0) | ATP + 1,2-Diacyl-sn-glycerol didodecanoyl => ADP + 1,2-didodecanoyl-sn-glycerol 3-phosphate | cytosol | 2.7.1.107 | - | -
diacylglycerol kinase (n-C14:0) | ATP + 1,2-Diacyl-sn-glycerol ditetradecanoyl => ADP + 1,2-ditetradecanoyl-sn-glycerol 3-phosphate | cytosol | 2.7.1.107 | - | -
diacylglycerol kinase (n-C14:1) | ATP + 1,2-Diacyl-sn-glycerol ditetradec-7-enoyl => ADP + 1,2-ditetradec-7-enoyl-sn-glycerol 3-phosphate | cytosol | 2.7.1.107 | - | -
diacylglycerol kinase (n-C16:0) | ATP + 1,2-Diacyl-sn-glycerol dihexadecanoyl => ADP + 1,2-dihexadecanoyl-sn-glycerol 3-phosphate | cytosol | 2.7.1.107 | - | -